One subsystem of AGORA2 Salmonella enterica subsp enterica serovar Agona str 42 E 09, a genome-scale metabolic model of Salmonella enterica subsp enterica serovar Agona str 42 E 09, version 2.01: 36 reactions and 40 genes.

reaction | equation | compartment | EC | gene rule | PMID
acyl-CoA dehydrogenase (Isobutiryl-CoA) | 2 isobutyryl-CoA(4-) + O2 → 2 2-Methylprop-2-enoyl-CoA + 2 H2O | cytosol | 1.3.8.1 | SA42_RS16170 | -
L-2-aminohexanedioate:L-cysteine:L-valine ligase (AMP-forming, valine-inverting) | L-2-aminoadipate(1-) + 3 ATP + L-cysteine + H2O + L-valine ⇌ 3 AMP + delta(L-2-Aminoadipyl)-L-cysteinyl-D-valine + 3 H+ + 3 Diphosphate | cytosol | - | WP_024141059.1 | -
(2S)-alpha-Leucine 2,3-aminomutase | L-leucine ⇌ (3R)-beta-Leucine | cytosol | - | SA42_RS10305 | -
dihydroxy-acid dehydratase (2,3-dihydroxy-3-methylbutanoate) | (R)-2,3-Dihydroxy-3-methylbutanoate → 3-methyl-2-oxobutanoate + H2O | cytosol | 4.2.1.9 | 1265648.3.2857.peg | -
3-methyl-2-oxobutanoate synthase | 3-Carboxy-3-hydroxy-4-methylpentanoate + CoA + H+ ⇌ 3-methyl-2-oxobutanoate + Acetyl-CoA + H2O | cytosol | 2.3.3.13, 4.1.3.12 | 1265648.3.923.peg | -
Valine Transaminase | 2-Oxoglutarate + L-valine ⇌ 3-methyl-2-oxobutanoate + L-glutamate | cytosol | 2.6.1.42, 2.6.1.6 | 1265648.3.2856_18.peg | -
Valine-pyruvate aminotransferase, reversible | Pyruvate + L-valine ⇌ 3-methyl-2-oxobutanoate + L-alanine | cytosol | 2.6.1.66 | 1265648.3.3564.peg | -
Isoleucine Transaminase | 2-Oxoglutarate + L-isoleucine ⇌ 3-methyl-2-oxopentanoate + L-glutamate | cytosol | 2.6.1.42 | 1265648.3.2856_18.peg | -
2-oxoisovalerate dehydrogenase (acylating; 3-methyl-2-oxopentanoate) | 3-methyl-2-oxopentanoate + CoA + NAD+ → 2-methylbutanoyl-CoA(4-) + CO2 + NADH | cytosol | 1.2.1.25 | - | -
(S)-2-methylbutanoyl-CoA:oxygen 2,3-oxidoreductase | 2 2-methylbutanoyl-CoA(4-) + O2 → 2 2-methylcrotonoyl-CoA(4-) + 2 H2O | cytosol | 1.3.8.1 | SA42_RS16170 | -
Leucine Transaminase | 2-Oxoglutarate + L-leucine ⇌ 4-methyl-2-oxopentanoate + L-glutamate | cytosol | 2.6.1.42, 2.6.1.6, 2.6.1.67 | 1265648.3.2856_18.peg | -
2-oxoisovalerate dehydrogenase (acylating; 4-methyl-2-oxopentaoate) | 4-methyl-2-oxopentanoate + CoA + NAD+ ⇌ CO2 + Isovaleryl-CoA + NADH | cytosol | 1.2.1.25 | - | -
3 hydroxyisobutyrate dehydrogenase | 3-hydroxy-2-methylpropanoate + NAD+ → 2-methyl-3-oxopropanoate + H+ + NADH | cytosol | 1.1.1.31 | SA42_RS25425 or SA42_RS17390 | -
methylmalonate-semialdehyde dehydrogenase | 2-methyl-3-oxopropanoate + CoA + NAD+ → CO2 + NADH + Propanoyl-CoA | cytosol | 1.2.1.27 | SA42_RS27810 | -
(2R,3S)-3-methylmalate:NAD+ oxidoreductase | D-erythro-3-Methylmalate + NAD+ → 2-Oxobutanoate + CO2 + NADH | cytosol | - | 1265648.3.924.peg | -
(S)-2-Aceto-2-hydroxybutanoate pyruvate-lyase (carboxylating) | 2-Oxobutanoate + Hydroxy ethyl Thiamin diphosphate ⇌ (S)-2-Aceto-2-hydroxybutanoate + Thiamine diphosphate | cytosol | 2.2.1.6 | 1265648.3.2854_6.peg or 1265648.3.2855_7.peg or 1265648.3.3503_6.peg or 1265648.3.3504_7.peg or 1265648.3.919_7.peg or 1265648.3.920_6.peg | -
(S)-2-Aceto-2-hydroxybutanoate isomerase | (S)-2-Aceto-2-hydroxybutanoate ⇌ (R)-3-Hydroxy-3-methyl-2-oxopentanoate | cytosol | 1.1.1.86, 5.4.99.3 | (SA42_RS20240 or WP_000024941.1) or (WP_000024941.1 or SA42_RS20240) | -
(R)-2,3-Dihydroxy-3-methylpentanoate:NADP+ oxidoreductase | (R)-2,3-Dihydroxy-3-methylpentanoate + NADP+ ⇌ (R)-3-Hydroxy-3-methyl-2-oxopentanoate + H+ + NADPH | cytosol | 1.1.1.86 | (SA42_RS20240 or WP_000024941.1) or (SA42_RS20240 or WP_000024941.1) | -
ketol-acid reductoisomerase (2-Acetolactate) | (S)-2-Aceto-2-hydroxybutanoate + H+ + NADPH ⇌ (R)-2,3-Dihydroxy-3-methylpentanoate + NADP+ | cytosol | 1.1.1.86 | 1265648.3.2862.peg | -
Dihydroxy-acid dehydratase (2,3-dihydroxy-3-methylpentanoate) | (R)-2,3-Dihydroxy-3-methylpentanoate → 3-methyl-2-oxopentanoate + H2O | cytosol | 4.2.1.9 | 1265648.3.2857.peg | -
pyruvatethiamin diphosphate acetaldehydetransferase | H+ + Pyruvate + Thiamine diphosphate → CO2 + Hydroxy ethyl Thiamin diphosphate | cytosol | 2.2.1.6 | SA42_RS17305 or ((SA42_RS23135 or SA42_RS20205 or SA42_RS11720 or WP_001563086.1) and (SA42_RS20200 or SA42_RS11725 or SA42_RS23130)) or SA42_RS11535 or WP_000168438.1 or SA42_RS17305 | -
2-Acetolactate pyruvate-lyase (carboxylating) | (S)-2-Acetolactate + Thiamine diphosphate ⇌ Hydroxy ethyl Thiamin diphosphate + Pyruvate | cytosol | 2.2.1.6 | 1265648.3.2854_6.peg or 1265648.3.2855_7.peg or 1265648.3.3503_6.peg or 1265648.3.3504_7.peg or 1265648.3.919_7.peg or 1265648.3.920_6.peg | -
acetolactate synthase | H+ + 2 Pyruvate → (S)-2-Acetolactate + CO2 | cytosol | 2.2.1.6 | WP_000168438.1 | -
(S)-2-Acetolactate isomerase | (S)-2-Acetolactate ⇌ 2-Oxo-3-hydroxyisovalerate | cytosol | 5.4.99.3, 1.1.1.86 | 1265648.3.2862.peg | -
ketol-acid reductoisomerase (2,3-dihydroxy-3-methylbutanoate) | (R)-2,3-Dihydroxy-3-methylbutanoate + NADP+ ⇌ 2-Oxo-3-hydroxyisovalerate + H+ + NADPH | cytosol | 1.1.1.86 | 1265648.3.2862.peg | -
ketol-acid reductoisomerase (2,3-dihydroxy-3-methylbutanoate) | (R)-2,3-Dihydroxy-3-methylbutanoate + NADP+ ⇌ (S)-2-Acetolactate + H+ + NADPH | cytosol | 1.1.1.86 | 1265648.3.2862.peg | -
Lipoamide synthase | S-Acetyldihydrolipoamide + Thiamine diphosphate → Hydroxy ethyl Thiamin diphosphate + lipoamide | cytosol | 1.2.4.1 | SA42_RS11535 | -
3-isopropylmalate dehydrogenase (EC 1.1.1.85) | 3-Carboxy-2-hydroxy-4-methylpentanoate + NAD+ ⇌ 3-Carboxy-4-methyl-2-oxopentanoate + H+ + NADH | cytosol | 1.1.1.85 | 1265648.3.924.peg | -
2-Oxo-4-methyl-3-carboxypentanoate decarboxylation | 3-Carboxy-4-methyl-2-oxopentanoate + H+ → 4-methyl-2-oxopentanoate + CO2 | cytosol | 1.1.1.85 | - | -
3-isopropylmalate dehydratase | 3-Carboxy-2-hydroxy-4-methylpentanoate ⇌ 2-Isopropylmaleate + H2O | cytosol | 4.2.1.33 | 1265648.3.4760_16.peg or 1265648.3.4761_15.peg or 1265648.3.925_15.peg or 1265648.3.926_16.peg | -
2-isopropylmalate hydratase | 2-Isopropylmaleate + H2O ⇌ 3-Carboxy-3-hydroxy-4-methylpentanoate | cytosol | 4.2.1.33 | 1265648.3.4760_16.peg or 1265648.3.4761_15.peg or 1265648.3.925_15.peg or 1265648.3.926_16.peg | -
2-Methylacetyl-CoA thiolase | 2-methylacetoacetyl-CoA(4-) + CoA → Acetyl-CoA + Propanoyl-CoA | cytosol | 2.3.1.16 | SA42_RS25420 or WP_000438781.1 or WP_001248128.1 or SA42_RS17385 | -
(2R,3S)-2-methylmalyl-CoA hydro-lyase (2-methylfumaryl-CoA-forming) | L-erythro-3-Methylmalyl-CoA ⇌ H2O + H+ + Mesaconyl-CoA | cytosol | - | SA42_RS17390 or SA42_RS25425 | -
methylmalonate-semialdehyde dehydrogenase (propanol) | CoA + NAD+ + Propanal → H+ + NADH + Propanoyl-CoA | cytosol | 1.2.1.27 | SA42_RS21125 | -
methylmalonate-semialdehyde dehydrogenase (malonic semialdehyde) | CoA + 3-oxopropanoate + NAD+ → Acetyl-CoA + CO2 + NADH | cytosol | 1.2.1.27 | SA42_RS27810 | -
L-Valine carboxy-lyase | H+ + L-valine ⇌ CO2 + Isobutylamine | cytosol | - | WP_000992186.1 | -

Subsystem: Valine, leucine, and isoleucine metabolism